Lactobacillus rhamnosus strain Lrh17 (Tjmoutinho/Lactobacillus), a genome-scale metabolic model of Lacticaseibacillus rhamnosus: subsystems with one or two reactions
The model file names no subsystems; reactions are grouped by the subsystem or pathway that their identifiers have in BiGG, VMH, KEGG or MetaCyc, so a group may be only a fragment of its pathway.

Limonene and pinene degradation
- H2O + NAD + trans-2-Methyl-5-isopropylhexa-2,5-dienal <-> NADH + 2 H+ + trans-2-Methyl-5-isopropylhexa-2,5-dienoic acid in the cytosol. trans-2-Methyl-5-isopropylhexa-2,5-dienal dehydrogenase (EC 1.2.1.-), encoded by 47715_._165_._peg_._32.
- H2O + NAD + cis-2-Methyl-5-isopropylhexa-2,5-dienal <-> NADH + 2 H+ + cis-2-Methyl-5-isopropylhexa-2,5-dienoic acid in the cytosol. cis-2-Methyl-5-isopropylhexa-2,5-dienal dehydrogenase (EC 1.2.1.-), encoded by 47715_._165_._peg_._32.

S-adenosyl-L-methionine cycle I
- S-Ribosylhomocysteine -> Homocysteine + 4-5-dihydroxy-2-3-pentanedione in the cytosol. S-ribosylhomocysteine lyase (EC 4.4.1.21), encoded by 47715_._165_._peg_._782.

superpathway of purines degradation in plants
- H2O + H+ + Guanosine <-> NH3 + Xanthosine in the cytosol. Guanosine aminohydrolase (EC 3.5.4.15), encoded by 47715_._165_._peg_._2194.

glycerol-3-phosphate to cytochrome bo oxidase electron transfer
- Glycerol-3-phosphate + Ubiquinone-8 -> Glycerone-phosphate + Ubiquinol-8 in the cytosol. sn-glycerol 3-phosphate:ubiquinone-8 oxidoreductase (EC 1.1.5.3, 1.1.99.5), encoded by 47715_._165_._peg_._609.
- Glycerol-3-phosphate + 2-Demethylmenaquinone 8 -> Glycerone-phosphate + 2-Demethylmenaquinol 8 in the cytosol. anaerobic glycerol-3-phosphate dehydrogenase (EC 1.1.5.3, 1.1.99.5), encoded by 47715_._165_._peg_._609.

(aminomethyl)phosphonate degradation
- H2O + PPi -> 2 Phosphate + H+ in the cytosol. diphosphate phosphohydrolase (EC 3.6.1.1), encoded by 47715_._165_._peg_._2181.

beta-Alanine metabolism
- H2O + N-Acetyl-beta-alanine <-> Acetate + beta-Alanine in the cytosol. N-Acetyl-beta-alanine amidohydrolase (EC 3.5.1.21), encoded by 47715_._165_._peg_._2063 or 47715_._165_._peg_._2827.
- beta-Alanyl-CoA <-> NH3 + Acrylyl-CoA in the cytosol. beta-alanyl-CoA ammonia-lyase (acryloyl-CoA-forming) (EC 4.3.1.6), encoded by 47715_._165_._peg_._265.

Phosphonate and phosphinate metabolism
- CTP + Ciliatine <-> PPi + H+ + CMPciliatine in the cytosol. CTP:ethanolamine-phosphate cytidylyltransferase (EC 2.7.7.14), encoded by 47715_._165_._peg_._2731.

pyruvate fermentation to opines
- H2O + NAD + beta-Alanopine <-> NADH + Pyruvate + H+ + beta-Alanine in the cytosol. N-(D-1-carboxyethyl)-beta-alanine:NAD+ oxidoreductase (beta-alanine-forming) (EC 1.5.1.26), encoded by 47715_._165_._peg_._1795.

Fatty Acid Degradation
- 2 Acetyl-CoA <-> CoA + Acetoacetyl-CoA in the cytosol. Acetyl-CoA:acetyl-CoA C-acetyltransferase (EC 2.3.1.9), encoded by 47715_._165_._peg_._2667 or 47715_._165_._peg_._2667.
- NAD + 1-Alcohol <-> NADH + H+ + RCHO in the cytosol. primary_alcohol:NAD+ oxidoreductase (EC 1.1.1.1, 1.1.1.71), encoded by 47715_._165_._peg_._2496 or 47715_._165_._peg_._775.

Steroid biosynthesis
- S-Adenosyl-L-methionine + Cycloartenol <-> S-Adenosyl-homocysteine + H+ + 24-Methylenecycloartanol in the cytosol. rxn07312 (EC 2.1.1.41), encoded by 47715_._165_._peg_._1796 or 47715_._165_._peg_._1797.
- S-Adenosyl-L-methionine + Zymosterol <-> S-Adenosyl-homocysteine + H+ + Fecosterol in the cytosol. S-Adenosyl-L-methionine:zymosterol C-methyltransferase (EC 2.1.1.41), encoded by 47715_._165_._peg_._1796 or 47715_._165_._peg_._1797.

fructan biosynthesis
- 2 Sucrose <-> D-Glucose + 1F-beta-D-Fructosylsucrose in the cytosol. sucrose:sucrose 1'-beta-D-fructosyltransferase (EC 2.4.1.99), encoded by 47715_._165_._peg_._2825 or 47715_._165_._peg_._319.

glycerol degradation I
- Glycerol [cytosol] <-> Glycerol [extracellular]. glycerol transport in/out via diffusion reversible, encoded by 47715_._165_._peg_._608 or 47715_._165_._peg_._748.

citrate lyase activation
- ATP + Dephospho-CoA <-> Adenine + 2'-(5''-triphosphoribosyl)-3'-dephospho-CoA in the cytosol. ATP:3'-dephospho-CoA 5-triphosphoribosyltransferase (EC 2.4.2.52, 2.7.8.25), encoded by 47715_._165_._peg_._1740.

Clavulanic acid biosynthesis
- L-Arginine + Glyceraldehyde3-phosphate <-> Phosphate + H+ + L-N2-(2-Carboxyethyl)arginine in the cytosol. rxn03762 (EC 2.5.1.66), encoded by 47715_._165_._peg_._347.

Aminobenzoate degradation
- H2O + Benzamide -> NH3 + Benzoate in the cytosol. Acylamide aminohydrolase (EC 3.5.1.4), encoded by 47715_._165_._peg_._1962.

Synthesis and degradation of ketone bodies
- H2O + Acetyl-CoA + Acetoacetyl-CoA -> CoA + H+ + HMG-CoA in the cytosol. acetyl-CoA:acetoacetyl-CoA C-acetyltransferase (thioester-hydrolysing, carboxymethyl-forming) (EC 2.3.3.10, 4.1.3.5), encoded by 47715_._165_._peg_._2665.

Arachidonic acid metabolism
- 2 GSH + 15(S)-HPETE <-> H2O + Oxidized glutathione + 15(S)-HETE in the cytosol. Glutathione: 15-HPETE oxidoreductase (EC 1.11.1.9), encoded by 47715_._165_._peg_._2015.
- 2 GSH + 5(S)-HPETE <-> H2O + Oxidized glutathione + 5-HETE in the cytosol. Glutathione: 5-HPETE oxidoreductase (EC 1.11.1.9), encoded by 47715_._165_._peg_._2015.

Ether lipid metabolism
- CMP + 2 H+ + Plasmenylethanolamine <-> CDPethanolamine + 1-Alkenyl-2-acylglycerol in the cytosol. rxn07261 (EC 2.7.8.1), encoded by 47715_._165_._peg_._1174.
- CDPethanolamine + 1-Alkyl-2-acylglycerol <-> CMP + 2 H+ + 1-Alkyl-2-acylglycerophosphoethanolamine in the cytosol. CDPethanolamine:1-alkyl-2-acylglycerol ethanolaminephosphotransferase (EC 2.7.8.1), encoded by 47715_._165_._peg_._1174.

Lipoic acid metabolism
- ATP + Lipoate <-> PPi + Lipoyl-AMP in the cytosol. ATP:lipoate adenylyltransferase (EC 2.7.7.63), encoded by 47715_._165_._peg_._1935.

succinoglycan biosynthesis
- UDP-galactose + Undecaprenylphosphate <-> UMP + alpha-D-Galactosyl-diphosphoundecaprenol in the cytosol. UDP galactose:undecaprenyl-phosphate galactose phosphotransferase (EC 2.7.8.6), encoded by 47715_._165_._peg_._1089 or 47715_._165_._peg_._2270.

Selenocompound metabolism
- H+ + Selenophosphate + L-Seryl-tRNA(Sec) <-> Phosphate + L-Selenocysteinyl-tRNA(Sec) in the cytosol. selenophosphate:L-seryl-tRNASec selenium transferase (EC 2.9.1.1), encoded by 47715_._165_._peg_._2738 or 47715_._165_._peg_._867.

Polycyclic aromatic hydrocarbon degradation
- H2O + NAD + 1-Hydroxy-2-naphthaldehyde <-> NADH + 2 H+ + 1-Hydroxy-2-naphthoate in the cytosol. rxn03921 (EC 1.2.1.-), encoded by 47715_._165_._peg_._32.
- H2O + NAD + o-Formylbenzoic acid <-> NADH + 2 H+ + Phthalate in the cytosol. 2-formylbenzoate:NAD+ oxidoreductase (EC 1.2.1.78), encoded by 47715_._165_._peg_._32.

Lysine degradation
- 2-Oxo-6-aminocaproate -> H2O + H+ + delta1-Piperideine-2-carboxylate in the cytosol. 6-Amino-2-oxohexanoate cyclation, no gene assigned.
- H2O + NADP + Lysopine <-> NADPH + Pyruvate + L-Lysine + H+ in the cytosol. N2-(D-1-carboxylethyl)-L-lysine:NADP+ oxidoreductase (L-lysine-forming) (EC 1.5.1.16), encoded by 47715_._165_._peg_._2828.

Flavone and flavonol biosynthesis
- S-Adenosyl-L-methionine + Apigenin <-> S-Adenosyl-homocysteine + H+ + Acacetin in the cytosol. S-Adenosyl-L-methionine:5,7,4'-trihydroxyflavone 4'-O-methyltransferase (EC 2.1.1.75), encoded by 47715_._165_._peg_._1294.

rubber biosynthesis
- Isopentenyldiphosphate + Farnesyldiphosphate -> PPi + H+ + trans,trans,cis-Geranylgeranyl diphosphate in the cytosol. Farnesyl diphosphate:Isopentenyl diphosphate farnesyl cistransferase (EC 2.5.1.-), encoded by 47715_._165_._peg_._1626.

Nitrogen metabolism
- H2O + NADP + Nitrite <-> NADPH + H+ + Nitrate in the cytosol. nitrite:NADP+ oxidoreductase (EC 1.7.1.2, 1.7.1.3), encoded by 47715_._165_._peg_._2033.

sophoraflavanone G biosynthesis
- DMAPP + Leachianone G <-> PPi + H+ + Sophoraflavanone G in the cytosol. dimethylallyl-diphosphate:leachianone-G 2''-dimethylallyltransferase (EC 2.5.1.71), encoded by 47715_._165_._peg_._2103.

glycerol degradation V
- Phosphoenolpyruvate + Glycerone <-> Pyruvate + Glycerone-phosphate in the cytosol. Phosphoenolpyruvate:glycerone phosphotransferase (EC 2.7.1.121), encoded by 47715_._165_._peg_._2812 or 47715_._165_._peg_._2812 or 47715_._165_._peg_._2811 or 47715_._165_._peg_._2810.

heterolactic fermentation
- NAD + 6-Phospho-D-gluconate <-> NADH + CO2 + D-Ribulose5-phosphate in the cytosol. rxn11040 (EC 1.1.1.343, 1.1.1.44), encoded by 47715_._165_._peg_._1060 or 47715_._165_._peg_._2531.

ATP biosynthesis
- ADP [cytosol] + Phosphate [cytosol] + 4 H+ [extracellular] <-> H2O [cytosol] + ATP [cytosol] + 3 H+ [cytosol]. F(1)-ATPase (EC 3.6.3.14, 7.1.2.2), encoded by 47715_._165_._peg_._1730 and 47715_._165_._peg_._1731 and 47715_._165_._peg_._1733 and 47715_._165_._peg_._1734 and 47715_._165_._peg_._1735.

D-Alanine metabolism
- L-Alanine <-> D-Alanine in the cytosol. alanine racemase (EC 5.1.1.1), encoded by 47715_._165_._peg_._338 or 47715_._165_._peg_._1044.
- ATP + 2 D-Alanine -> ADP + Phosphate + H+ + Ala-Ala in the cytosol. D-AlanineD-Alanine ligase (ADP-forming) (EC 6.3.2.4), no gene assigned.

Lipopolysaccharide biosynthesis
- CTP + KDO -> PPi + H+ + CMP-KDO in the cytosol. CTP:3-deoxy-D-manno-octulosonate cytidylyltransferase (EC 2.7.7.38), encoded by 47715_._165_._peg_._1625.

superpathway of methylglyoxal degradation
- D-Lactate + Ubiquinone-8 -> Pyruvate + Ubiquinol-8 in the cytosol. D-lactate dehydrogenase (EC 1.1.-.-, 1.1.2.4, 1.1.5.-), encoded by 47715_._165_._peg_._2989 or 47715_._165_._peg_._881.

aerobic respiration I (cytochrome c)
- NADH + H+ + Ubiquinone-8 -> NAD + Ubiquinol-8 in the cytosol. dihydronicotinamide adenine dinucleotide-coenzyme Q reductase (EC 1.6.5.2, 1.6.5.3, 1.6.5.9), encoded by 47715_._165_._peg_._350.

dibenzothiophene desulfurization
- H2O + 2'-Hydroxybiphenyl-2-sulfinate <-> Sulfite + 2-Biphenylol in the cytosol. 2'-hydroxybiphenyl-2-sulfinate sulfohydrolase (EC 3.13.1.3), encoded by 47715_._165_._peg_._2493.

lactose degradation II
- H2O + 3-Ketolactose <-> beta-D-Glucose + 3-Keto-beta-D-galactose in the cytosol. 3-Ketolactose galactohydrolase (EC 3.2.1.23), encoded by 47715_._165_._peg_._2065.

Carotenoid biosynthesis
- Violaxanthin <-> Neoxanthin in the cytosol. violaxanthin-neoxanthin isomerase (epoxide-opening) (EC 5.3.99.9), encoded by 47715_._165_._peg_._1323 or 47715_._165_._peg_._203.
- 9'-cis-Neoxanthin <-> 9-cis-Violaxanthin in the cytosol. violaxanthin-neoxanthin isomerase (epoxide-opening) (EC 5.3.99.9), encoded by 47715_._165_._peg_._1323 or 47715_._165_._peg_._203.

Cyanoamino acid metabolism
- (Z)-Phenylacetaldehyde oxime <-> H2O + Benzyl cyanide in the cytosol. (Z)-phenylacetaldehyde-oxime hydro-lyase (EC 4.99.1.7), encoded by 47715_._165_._peg_._338.

ophiobolin F biosynthesis
- Isopentenyldiphosphate + Geranylgeranyl diphosphate -> PPi + H+ + pendp in the cytosol. geranylgeranyl-diphosphate:isopentenyl-diphosphate transtransferase (EC 2.5.1.81), encoded by (47715_._165_._peg_._160 or 47715_._165_._peg_._2369) or 47715_._165_._peg_._159.

Metabolism of xenobiotics by cytochrome P450
- NADH + H+ + Chloral hydrate <-> H2O + NAD + Trichloroethanol in the cytosol. Trichloroethanol:NAD+ oxidoreductase (EC 1.1.1.1), encoded by 47715_._165_._peg_._2496 or 47715_._165_._peg_._775.

Glycosphingolipid biosynthesis - ganglio series
- CMP-N-acetylneuraminate + GM3 <-> CMP + H+ + GD3 in the cytosol. CMP-N-acetylneuraminate:alpha-N-acetylneuraminyl-2,3-beta-D-galactoside alpha-2,8-N-acetylneuraminyltransferase (EC 2.4.99.8), encoded by 47715_._165_._peg_._2083.
- H2O + GM1 <-> Galactose + GM2 in the cytosol. D-Galactosyl-N-acetyl-D-galactosaminyl-(N-acetylneuraminyl)-D- galactosyl-D-glucosylceramide galactohydrolase (EC 3.2.1.23), encoded by 47715_._165_._peg_._2065.

Benzoate degradation
- H+ + 4-Carboxymuconolactone -> CO2 + 3-oxoadipate-enol-lactone in the cytosol. 4-Carboxymuconolactone carboxy-lyase (EC 4.1.1.44), encoded by 47715_._165_._peg_._1496 or 47715_._165_._peg_._1497.
- H2O + NADP + CO2 + Quinol -> NADPH + O2 + 2 H+ + 4-Hydroxybenzoate in the cytosol. 4-hydroxybenzoate,NADPH:oxygen oxidoreductase (1-hydroxylating, decarboxylating) (EC 1.14.13.64), no gene assigned.

long-chain fatty acid activation
- ATP + CoA + ocdca -> PPi + AMP + H+ + strcoa in the cytosol. acyl-coenzyme A ligase (EC 6.2.1.3), encoded by 47715_._165_._peg_._1405.
- ATP + CoA + Myristic acid -> PPi + AMP + H+ + Myristoyl-CoA in the cytosol. acyl-coenzyme A ligase (EC 6.2.1.3), encoded by 47715_._165_._peg_._1405.

vicianin bioactivation
- Mandelonitrile + Vicianose <-> H2O + (R)-Vicianin in the cytosol. rxn02604 (EC 3.2.1.119), encoded by 47715_._165_._peg_._2909.

L-lysine biosynthesis V
- NADPH + H+ + N2-Acetyl-L-aminoadipyl-delta-phosphate -> NADP + Phosphate + N2-Acetyl-L-aminoadipate semialdehyde in the cytosol. rxn04658 (EC 1.2.1.-), encoded by 47715_._165_._peg_._32.

superpathway of cytosolic glycolysis (plants), pyruvate dehydrogenase and TCA cycle
- NAD + CoA + 2-Oxoglutarate <-> NADH + CO2 + Succinyl-CoA in the cytosol. 2-Oxoglutarate dehydrogenase complex (EC 1.2.1.M9, 1.2.4.2, 1.8.1.4), encoded by 47715_._165_._peg_._1467.

Drug metabolism - other enzymes
- PRPP + 5-FU <-> PPi + 5-Fluorouridine monophosphate in the cytosol. 5-fluorouridine monophosphate:diphosphate phospho-alpha-D-ribosyl-transferase (EC 2.4.2.10), encoded by 47715_._165_._peg_._2615.
- H2O + H+ + 5'-Deoxy-5-fluorocytidine <-> NH3 + Doxifluridine in the cytosol. 5'-deoxy-5-fluorocytidine aminohydrolase (EC 3.5.4.5), encoded by 47715_._165_._peg_._2086.

Styrene degradation
- H2O + Acrylamide -> NH3 + Acrylate in the cytosol. AMID5 (EC 3.5.1.4), encoded by 47715_._165_._peg_._1962.

C5-Branched dibasic acid metabolism
- CO2 + 2-Oxobutyrate <-> H+ + Methyloxaloacetate in the cytosol. methyloxaloacetate carboxy-lyase (2-oxobutanoate-forming) (EC 4.1.1.3), encoded by 47715_._165_._peg_._2539.
- L-Citramalyl-CoA <-> H2O + Itaconyl-CoA in the cytosol. (3S)-citramalyl-CoA hydro-lyase (itaconyl-CoA-forming) (EC 4.2.1.56), encoded by 47715_._165_._peg_._2422.

Tyrosine metabolism
- O2 + 2 p-hydroxyphenylpyruvate <-> 2 CO2 + 2 4-Hydroxyphenylacetate in the cytosol. 4-Hydroxyphenylpyruvate:oxygen oxidoreductase (decarboxylating) (EC 1.2.3.13), encoded by 47715_._165_._peg_._1331 or 47715_._165_._peg_._2664.
- NAD + 3,4-Dihydroxyphenylethyleneglycol <-> NADH + H+ + 3,4-Dihydroxymandelaldehyde in the cytosol. 3,4-Dihydroxyphenylethyleneglycol:NAD+ oxidoreductase (EC 1.1.1.1), encoded by 47715_._165_._peg_._2496 or 47715_._165_._peg_._775.

sedoheptulose bisphosphate bypass
- ATP + Sedoheptulose7-phosphate <-> ADP + H+ + Sedoheptulose 1,7-bisphosphate in the cytosol. ATP:Sedoheptulose 7-phosphate 1-phosphotransferase (EC 2.7.1.11), encoded by 47715_._165_._peg_._1821 or 47715_._165_._peg_._1506.

pentose phosphate pathway (oxidative branch) I
- NADP + D-glucose-6-phosphate <-> NADPH + H+ + 6-phospho-D-glucono-1-5-lactone in the cytosol. D-glucose-6-phosphate:NADP+ 1-oxidoreductase (EC 1.1.1.363, 1.1.1.49), encoded by 47715_._165_._peg_._773.

2'-deoxymugineic acid phytosiderophore biosynthesis
- 3 S-Adenosyl-L-methionine <-> 4 H+ + 3 5-Methylthioadenosine + Nicotianamine in the cytosol. S-adenosyl-L-methionine:S-adenosyl-L-methionine 3-amino-3-carboxypropyltransferase (EC 2.5.1.43), encoded by 47715_._165_._peg_._1424.

superpathway of pentose and pentitol degradation
- D-Arabinonate <-> H2O + 2-Dehydro-3-deoxy-D-xylonate in the cytosol. D-Arabinonate hydro-lyase (EC 4.2.1.5), encoded by 47715_._165_._peg_._2815.

L-leucine degradation I
- NAD + CoA + 4MOP -> NADH + CO2 + Isovaleryl-CoA in the cytosol. 4-methyl-2-oxopentanoate:NAD+ oxidoreductase (CoA-mehtylpropanoylating) (EC 1.2.1.25), no gene assigned.

superpathway of chorismate metabolism
- 1-4-Dihydroxy-2-naphthoate + Farnesylfarnesylgeraniol -> CO2 + PPi + 2-Demethylmenaquinol 8 in the cytosol. 1,4-dihydroxy-2-naphthoate octaprenyltransferase (EC 2.5.1.74), no gene assigned.
- S-Adenosyl-L-methionine + 2-Demethylmenaquinol 8 -> S-Adenosyl-homocysteine + H+ + Menaquinol 8 in the cytosol. S-adenosylmethione:2-demthylmenaquinole methyltransferase (menaquinone 8) (EC 2.1.1.163), no gene assigned.

poly(ribitol phosphate) wall teichoic acid biosynthesis I (B. subtilis)
- UDP-N-acetyl-D-mannosamine + Undecaprenyl diphospho N-acetyl-glucosamine -> UDP + N-Acetyl-beta-D-mannosaminyl-1,4-N-acetyl-D- glucosaminyldiphosphoundecaprenol in the cytosol. UDP-N-acetyl-D-mannosamine:N-acetyl-beta-D-glucosaminyldiphosphoundecaprenol beta-1,4-N-acetylmannosaminyltransferase (EC 2.4.1.187), no gene assigned.

L-isoleucine degradation I
- NAD + CoA + 3MOP -> NADH + CO2 + 2-Methylbutyryl-CoA in the cytosol. (S)-3-methyl-2-oxopentanoate:NAD+ 2-oxidoreductase (CoA-methylbutanoylating) (EC 1.2.1.-, 1.2.1.25), no gene assigned.

enterobacterial common antigen biosynthesis
- UDP-N-acetylglucosamine + Undecaprenylphosphate -> UMP + Undecaprenyl diphospho N-acetyl-glucosamine in the cytosol. UDP-N-acetyl-D-glucosamine:undecaprenyl-phosphate N-acetyl-D-glucosamine phosphotransferase (EC 2.7.8.33), no gene assigned.

glycine betaine biosynthesis IV (from glycine)
- S-Adenosyl-homocysteine + H+ + BET -> S-Adenosyl-L-methionine + Dimethylglycine in the cytosol. S-adenosyl-L-methionine:N,N-dimethylglycine N-methyltransferase (EC 2.1.1.-, 2.1.1.157, 2.1.1.161), no gene assigned.
- S-Adenosyl-homocysteine + H+ + Dimethylglycine -> S-Adenosyl-L-methionine + Sarcosine in the cytosol. S-adenosyl-L-methionine:sarcosine N-methyltransferase (EC 2.1.1.-, 2.1.1.156, 2.1.1.157), no gene assigned.